A KEGG organism pathway
Organism: Sphingobium sp. RSMS (Prokaryotes > Bacteria > Alphaproteobacteria > Sphingobium)
Projected from a reference pathway through KEGG orthologs, so not all of it need apply to this organism.
Only part of this genome's gene assignments is listed here.

Reaction sequence 1 (genes listed for only part of it):
1) Catechol => cis,cis-Muconate. Catechol + Oxygen <=> cis,cis-Muconate (R00817, EC 1.13.11.1). Catalysed by catechol 1,2-dioxygenase: EGM87_18545.
2) cis,cis-Muconate <=> (S)-5-Oxo-2,5-dihydrofuran-2-acetate. Reaction R06989.
3) (S)-5-Oxo-2,5-dihydrofuran-2-acetate <=> 2-Oxo-2,3-dihydrofuran-5-acetate (R06990, EC 5.3.3.4). Catalysed by muconolactone D-isomerase: catC (EGM87_18540).
4) 2-Oxo-2,3-dihydrofuran-5-acetate => 3-Oxoadipate. 2-Oxo-2,3-dihydrofuran-5-acetate + H2O <=> 3-Oxoadipate (R02991, EC 3.1.1.24). Catalysed by 3-oxoadipate enol-lactonase: pcaD (EGM87_18565).

Further reactions:
4-Hydroxy-2-oxopentanoate => Acetaldehyde + Pyruvate. Acetaldehyde + Pyruvate <=> 4-Hydroxy-2-oxopentanoate (R00750, EC 4.1.3.39). Catalysed by 4-hydroxy 2-oxovalerate aldolase: dmpG (EGM87_21520).
Acetaldehyde <=> Acetyl-CoA. Acetaldehyde + CoA + NAD+ <=> Acetyl-CoA + NADH + H+ (R00228, EC 1.2.1.10). Catalysed by acetaldehyde dehydrogenase: EGM87_21515.
3-Oxoadipyl-CoA => Succinyl-CoA + Acetyl-CoA. Succinyl-CoA + Acetyl-CoA <=> CoA + 3-Oxoadipyl-CoA (R00829, EC 2.3.1.174). Catalysed by 3-oxoadipyl-CoA thiolase: pcaF (EGM87_18560).
3-Hydroxypimeloyl-CoA => 3-Oxopimeloyl-CoA. 3-Hydroxypimeloyl-CoA + NAD+ <=> 3-Oxopimeloyl-CoA + NADH + H+ (R05305, EC 1.1.1.35). Catalysed by 3-hydroxyacyl-CoA dehydrogenase / enoyl-CoA hydratase / 3-hydroxybutyryl-CoA epimerase: EGM87_05435, EGM87_07580.
Crotonoyl-CoA => (S)-3-Hydroxybutanoyl-CoA. (S)-3-Hydroxybutanoyl-CoA <=> Crotonoyl-CoA + H2O (R03026, EC 4.2.1.17). Catalysed by 3-hydroxyacyl-CoA dehydrogenase / enoyl-CoA hydratase / 3-hydroxybutyryl-CoA epimerase: EGM87_05435, EGM87_07580.
Acetoacetyl-CoA => Acetyl-CoA. 2 Acetyl-CoA <=> CoA + Acetoacetyl-CoA (R00238, EC 2.3.1.9). Catalysed by acetyl-CoA C-acetyltransferase: EGM87_05430, EGM87_06040, EGM87_07260, EGM87_07575, EGM87_10245, EGM87_10305, EGM87_19385, EGM87_20355, EGM87_21525, EGM87_23215.

Name of this pathway: Benzoate degradation - Sphingobium sp. RSMS
KEGG pathway sprs00362
Class: Metabolism > Xenobiotics biodegradation and metabolism

Modules complete in this genome:
Catechol ortho-cleavage, catechol => 3-oxoadipate (M00568)
